# RNA degradation - Sphingopyxis sp. BSN-002
KEGG pathway spbs03018
Organism: Sphingopyxis sp. BSN-002 (Prokaryotes > Bacteria > Alphaproteobacteria > Sphingopyxis)
Projected from a reference pathway through KEGG orthologs, so not all of it need apply to this organism.
Class: Genetic Information Processing > Folding, sorting and degradation

[Genes]
* L7H23_02210: RNA pyrophosphohydrolase [K08311; EC 3.6.1.-]
* L7H23_09285: ribonuclease E/G [K08300; EC 3.1.26.12]
* eno (L7H23_05630): (GenBank) phosphopyruvate hydratase [K01689; EC 4.2.1.11]
* eno (L7H23_18415): (GenBank) phosphopyruvate hydratase [K01689; EC 4.2.1.11]
* pnp (L7H23_13905): (GenBank) polyribonucleotide nucleotidyltransferase [K00962; EC 2.7.7.8]
* L7H23_06275: DEAD/DEAH box helicase [K11927; EC 5.6.2.7]
* L7H23_02340: VacB/RNase II family 3'-5' exoribonuclease [K12573; EC 3.1.13.1]
* L7H23_15135: DEAD/DEAH box helicase [K05592; EC 5.6.2.7]
* recQ (L7H23_12315): (GenBank) DNA helicase RecQ [K03654; EC 5.6.2.4]
* rho (L7H23_10655): (GenBank) transcription termination factor Rho [K03628]
* L7H23_00965: ribonuclease J [K12574; EC 3.1.-.-]
* dnaK (L7H23_12950): (GenBank) molecular chaperone DnaK [K04043]
* groL (L7H23_07095): (GenBank) chaperonin GroEL [K04077; EC 5.6.1.7]
* groL (L7H23_11005): (GenBank) chaperonin GroEL [K04077; EC 5.6.1.7]
* hfq (L7H23_01455): (GenBank) RNA chaperone Hfq [K03666]
* L7H23_05075: RNA degradosome polyphosphate kinase [K00937; EC 2.7.4.1]
* ppk2 (L7H23_07825): (GenBank) polyphosphate kinase 2 [K22468; EC 2.7.4.34]
* L7H23_14205: CCA tRNA nucleotidyltransferase [K00970; EC 2.7.7.19]
